One subsystem of Path2Models BMID000000142251, a genome-scale metabolic model of Bifidobacterium bifidum BGN4: 10 reactions and 5 genes.
The model assigns no subsystems; reactions are grouped by the KEGG pathway of their KEGG reaction, so a group may be only a fragment of its pathway. Arrows are two-way because the pipeline did not curate directions.

1. L-Isoleucine:oxygen oxidoreductase (deaminating), EC 1.4.3.2
   H2O + L-isoleucine zwitterion + dioxygen ⇌ NH4(+) + hydrogen peroxide + (S)-3-methyl-2-oxovalerate  (intracellular)
   Genes: BBB_0836

2. L-Isoleucine:2-oxoglutarate aminotransferase, EC 2.6.1.42, 2.6.1.67
   2-oxoglutarate + L-isoleucine zwitterion ⇌ (S)-3-methyl-2-oxovalerate + L-glutamate  (intracellular)
   Genes: BBB_0836

3. R07603, EC 1.2.4.4
   2 H(+) + (S)-3-methyl-2-oxovalerate + Thiamine diphosphate ⇌ CO(2) + 2-Methyl-1-hydroxybutyl-TPP  (intracellular)
   Genes: BBB_0682

4. R07604, EC 1.2.4.4
   H(+) + [Dihydrolipoyllysine-residue (2-methylpropanoyl)transferase] S-(2-methylbutanoyl)dihydrolipoyllysine + Thiamine diphosphate ⇌ 2-Methyl-1-hydroxybutyl-TPP + Enzyme N6-(lipoyl)lysine  (intracellular)
   Genes: BBB_0682

5. enzyme N6-(dihydrolipoyl)lysine:NAD+ oxidoreductase, EC 1.8.1.4
   H(+) + NADH(2-) + Enzyme N6-(lipoyl)lysine ⇌ dihydrolipoylprotein + NAD(+)  (intracellular)
   Genes: BBB_0682 or BBB_1135 or BBB_1136

6. (S)-2-methylbutanoyl-CoA:enzyme N6-(dihydrolipoyl)lysine S-(2-methylbutanoyl)transferase, EC 2.3.1.168
   dihydrolipoylprotein + 2-methylbutanoyl-CoA ⇌ CoA + [Dihydrolipoyllysine-residue (2-methylpropanoyl)transferase] S-(2-methylbutanoyl)dihydrolipoyllysine  (intracellular)
   Genes: BBB_0682

7. L-leucine:NAD+ oxidoreductase (deaminating), EC 1.4.1.9
   H(+) + NADH(2-) + NH4(+) + 4-methyl-2-oxopentanoate ⇌ L-leucine zwitterion + H2O + NAD(+)  (intracellular)
   Genes: BBB_0836

8. L-Leucine:2-oxoglutarate aminotransferase, EC 2.6.1.42, 2.6.1.6, 2.6.1.67
   4-methyl-2-oxopentanoate + L-glutamate ⇌ L-leucine zwitterion + 2-oxoglutarate  (intracellular)
   Genes: BBB_0836

9. L-Valine:2-oxoglutarate aminotransferase, EC 2.6.1.42, 2.6.1.6
   3-methyl-2-oxobutanoate + L-glutamate ⇌ L-valine zwitterion + 2-oxoglutarate  (intracellular)
   Genes: BBB_0836 or BBB_0844

10. L-Valine:NAD+ oxidoreductase(deaminating), EC 1.4.1.23, 1.4.1.9
   H(+) + NADH(2-) + NH4(+) + 3-methyl-2-oxobutanoate ⇌ L-valine zwitterion + H2O + NAD(+)  (intracellular)
   Genes: BBB_0836 or BBB_0844

Genes: BBB_0682, BBB_1135, BBB_1136, BBB_0836, BBB_0844

Subsystem: Valine, leucine and isoleucine degradation